Nucleotide interconversion in Yersinia pseudotuberculosis B 7194
Subsystem of AGORA2 Yersinia pseudotuberculosis B 7194, a genome-scale metabolic model of Yersinia pseudotuberculosis B 7194, version 2.01. It holds 76 reactions and 69 genes.

- 2,3-cyclic UMP(1-) + H2O → 3-UMP(2-) + H+ in the cytosol. 2,3-Cyclic UMP 3-nucleotidohydrolase (EC 3.1.4.16), encoded by WP_011191622.1 or QZ34_RS11615.
- 2,3-Cyclic CMP + H2O → 3-cmp + H+ in the cytosol. 2,3-Cyclic CMP 3-nucleotidohydrolase (EC 3.1.4.16), encoded by WP_011191622.1 or QZ34_RS11615.
- 2,3-Cyclic AMP + H2O → 3-AMP(2-) + H+ in the cytosol. 2,3-Cyclic AMP 3-nucleotidohydrolase (EC 3.1.4.16), encoded by WP_011191622.1 or QZ34_RS11615.
- 2,3-Cyclic GMP + H2O → 3-GMP + H+ in the cytosol. 2,3-Cyclic GMP 3-nucleotidohydrolase (EC 3.1.4.16), encoded by WP_011191622.1 or QZ34_RS11615.
- AMP + ATP ⇌ 2 ADP in the cytosol. Adenylate Kinase (EC 2.7.4.3), encoded by 1324608.3.2834_17.peg.
- AMP + GTP ⇌ ADP + GDP in the cytosol. Adentylate Kinase (GTP) (EC 2.7.4.10, 2.7.4.4), encoded by 1324608.3.2834_17.peg.
- ATP → 3,5-cyclic AMP(1-) + Diphosphate in the cytosol. Adenylate Cyclase (EC 4.6.1.1), encoded by (QZ34_RS04040 or WP_038823254.1 or cyaB or QZ34_RS14780 or QZ34_RS19305) or (cyaB or WP_038823254.1 or QZ34_RS14780 or QZ34_RS04040 or QZ34_RS19305).
- 3,5-cyclic AMP(1-) + H2O → AMP + H+ in the cytosol. 3, 5-Cyclic-Nucleotide Phosphodiesterase (EC 3.1.4.17, 3.1.4.53), encoded by QZ34_RS08670 or QZ34_RS14010 or WP_038823039.1.
- Adenosine + ATP → ADP + AMP + H+ in the cytosol. Adenosine Kinase (EC 2.7.1.20, 2.7.1.74), encoded by EL213_RS00765 or (coaE or QZ34_RS17840).
- ADPribose + H2O → AMP + 2 H+ + alpha-D-Ribose 5-phosphate in the cytosol. ADPribose Diphosphatase (EC 3.6.1.13), encoded by EL213_RS13415 or QZ34_RS08680.
- AMP + H2O → Adenine + alpha-D-Ribose 5-phosphate in the cytosol. AMP nucleosidase (EC 3.2.2.4), encoded by QZ34_RS00715 or WP_002223601.1.
- Adenosine + phosphate ⇌ Adenine + alpha-D-Ribose 1-phosphate in the cytosol. Purine-Nucleoside Phosphorylase (Adenosine) (EC 2.4.2.1), encoded by QZ34_RS08175 or QZ34_RS04140 or (xapA or WP_032466084.1).
- phosphate + xanthosine ⇌ alpha-D-Ribose 1-phosphate + Xanthine in the cytosol. Purine-Nucleoside Phosphorylase (Xanthosine) (EC 2.4.2.-, 2.4.2.1), encoded by QZ34_RS08175 or QZ34_RS04140 or (WP_032466084.1 or xapA).
- P(1),P(4)-bis(5-adenosyl) tetraphosphate(4-) + H2O → 2 ADP + 2 H+ in the cytosol. Ap4A hydrolase (EC 3.6.1.41), encoded by QZ34_RS02080.
- H2O + adenosine 3,5-bismonophosphate(4-) → AMP + phosphate in the cytosol. 3, 5-Bisphosphate Nucleotidase (EC 3.1.3.7, 3.1.3.97), encoded by QZ34_RS11620.
- 3,5-Cyclic nucleotide + H2O ⇌ Nucleoside 5-phosphate in the cytosol. 3,5-Cyclic-nucleotide 5-nucleotidohydrolase, encoded by QZ34_RS14010 or WP_038823039.1 or QZ34_RS08670.
- ATP + Cytidine → ADP + CMP + H+ in the cytosol. ATPcytidine 5-Phosphotransferase (EC 2.7.1.213, 2.7.1.48), encoded by QZ34_RS03565 or WP_032466249.1.
- Cytidine + GTP → CMP + GDP + H+ in the cytosol. cytidine kinase (GTP) (EC 2.7.1.213, 2.7.1.48), encoded by QZ34_RS03565 or WP_032466249.1.
- ATP + CMP ⇌ ADP + CDP in the cytosol. Cytidylate Kinase (CMP) (EC 2.7.4.14, 2.7.4.25), encoded by cmk or QZ34_RS08800.
- AMP + CTP ⇌ ADP + CDP in the cytosol. adenylate kinase (CTP), encoded by 1324608.3.2834_17.peg.
- ATP + CDP ⇌ ADP + CTP in the cytosol. Nucleoside-Diphosphate Kinase (ATP:CDP) (EC 2.7.4.6), encoded by QZ34_RS16380 or WP_011192804.1.
- CTP + H2O + H+ → Ammonium + UTP in the cytosol. dCTP deaminase (EC 3.5.4.13), encoded by dcd or QZ34_RS03560.
- ATP + Ammonium + UTP → ADP + CTP + 2 H+ + phosphate in the cytosol. CTP Synthase (NH3) (EC 6.3.4.2), encoded by QZ34_RS01445 or (argG or QZ34_RS00055).
- CTP + Reduced thioredoxin → dCTP + H2O + Oxidized thioredoxin in the cytosol. ribonucleoside-triphosphate reductase (CTP) (EC 1.17.4.2), encoded by QZ34_RS06355.
- AMP + dCTP ⇌ ADP + dCDP in the cytosol. adenylate kinase (dCTP), encoded by 1324608.3.2834_17.peg.
- ATP + dCMP ⇌ ADP + dCDP in the cytosol. Cytidylate Kinase (dCMP) (EC 2.7.4.13, 2.7.4.14, 2.7.4.25), encoded by QZ34_RS08800 or cmk.
- ATP + dCDP ⇌ ADP + dCTP in the cytosol. Nucleoside-Diphosphate Kinase (ATP:dCDP) (EC 2.7.4.6), encoded by QZ34_RS16380 or WP_011192804.1.
- dCTP + H2O + H+ → dUTP + Ammonium in the cytosol. dCTP deaminase (EC 3.5.4.13), encoded by QZ34_RS03560 or dcd.
- AMP + dUTP ⇌ ADP + dUDP in the cytosol. adenylate kinase (dUTP), encoded by 1324608.3.2834_17.peg.
- ATP + dUDP ⇌ ADP + dUTP in the cytosol. Nucleoside-Diphosphate Kinase (ATP:dUDP) (EC 2.7.4.6), encoded by QZ34_RS16380 or WP_011192804.1.
- ATP + dUMP ⇌ ADP + dUDP in the cytosol. ATP:dUMP Phosphotransferase (EC 3.2.1.18), encoded by QZ34_RS06405 or QZ34_RS09760 or WP_002209000.1.
- Cytidine + UTP → CMP + H+ + UDP in the cytosol. UTPcytidine 5-phosphotransferase (EC 2.7.1.48), encoded by QZ34_RS03565 or WP_032466249.1.
- ATP + UDP ⇌ ADP + UTP in the cytosol. Nucleoside-Diphosphate Kinase (ATP:UDP) (EC 2.7.4.6), encoded by 1324608.3.3431_16.peg.
- Reduced thioredoxin + UTP → dUTP + H2O + Oxidized thioredoxin in the cytosol. ribonucleoside-triphosphate reductase (UTP) (EC 1.17.4.2), encoded by QZ34_RS06355.
- AMP + UTP ⇌ ADP + UDP in the cytosol. Uridine triphosphate:AMP phosphotransferase (EC 2.7.4.10), encoded by 1324608.3.2834_17.peg.
- CDP + Reduced thioredoxin → dCDP + H2O + Oxidized thioredoxin in the cytosol. Ribonucleoside-Diphosphate Reductase (CDP) (EC 1.17.4.1), encoded by QZ34_RS02780 or (QZ34_RS17165 and QZ34_RS17170 and QZ34_RS17160) or QZ34_RS02785.
- 2-deoxyadenosine + H2O + H+ → Deoxyinosine + Ammonium in the cytosol. Deoxyadenosine Deaminase (EC 3.5.4.4), encoded by QZ34_RS00550 or add.
- ATP + dGMP ⇌ ADP + dGDP in the cytosol. Deoxyguanylate Kinase (dGMP:ATP) (EC 2.7.4.12, 2.7.4.13, 2.7.4.8), encoded by (QZ34_RS06405 or WP_002209000.1 or QZ34_RS09760) or (QZ34_RS06405 or QZ34_RS09760 or WP_002209000.1).
- AMP + dGTP ⇌ ADP + dGDP in the cytosol. adenylate kinase (dGTP), encoded by 1324608.3.2834_17.peg.
- ATP + dGDP ⇌ ADP + dGTP in the cytosol. Nucleoside-Diphosphate Kinase (ATP:dGDP) (EC 2.7.4.6), encoded by QZ34_RS16380 or WP_011192804.1.
- dGTP + H2O → Deoxyguanosine + triphosphate(5-) in the cytosol. Nucleoside triphosphate tripolyhydrolase (EC 3.1.5.1), encoded by WP_032466109.1.
- AMP + triphosphate(5-) ⇌ ADP + Diphosphate in the cytosol. adenylate kinase (Inorganic triphosphate) (EC 2.7.4.3), encoded by QZ34_RS13560 or adk.
- ATP + Deoxyuridine → ADP + dUMP + H+ in the cytosol. Deoxyuridine Kinase (ATP:Deoxyuridine) (EC 2.7.1.145, 2.7.1.21), encoded by (QZ34_RS17660 or EL213_RS09765) or cysC.
- dUMP + 5,10-Methylenetetrahydrofolate → 7,8-Dihydrofolate + dTMP in the cytosol. Thymidylate Synthase (EC 2.1.1.45), encoded by 1324608.3.1925_20.peg.
- ATP + dTMP → ADP + dTDP in the cytosol. DTMP Kinase (EC 2.7.4.12, 2.7.4.13, 2.7.4.9), encoded by tmk or QZ34_RS14905 or QZ34_RS09530.
- AMP + dTTP ⇌ ADP + dTDP in the cytosol. adenylate kinase (dTTP), encoded by 1324608.3.2834_17.peg.
- ATP + dTDP ⇌ ADP + dTTP in the cytosol. Nucleoside-Diphosphate Kinase (ATP:dTDP) (EC 2.7.4.6), encoded by QZ34_RS16380 or WP_011192804.1.
- Deoxyuridine + phosphate ⇌ 2-Deoxy-D-ribose 1-phosphate + uracil in the cytosol. Deoxyuridine Phosphorylase (EC 2.4.2.1, 2.4.2.2, 2.4.2.3, 2.4.2.4), encoded by QZ34_RS08175 or (WP_032466084.1 or xapA).
- ATP + Guanosine → ADP + GMP + H+ in the cytosol. guanosine kinase (EC 2.7.1.73), encoded by QZ34_RS15440.
- ATP + GMP ⇌ ADP + GDP in the cytosol. Guanylate Kinase (GMP:ATP) (EC 2.7.4.8), encoded by (QZ34_RS06405 or WP_002209000.1 or QZ34_RS09760) or (WP_002209000.1 or QZ34_RS09760 or QZ34_RS06405).
- dATP + GMP ⇌ dADP + GDP in the cytosol. guanylate kinase (GMPdATP) (EC 2.7.4.8), encoded by QZ34_RS06405 or QZ34_RS09760 or WP_002209000.1.
- AMP + dATP ⇌ ADP + dADP in the cytosol. adenylate kinase (dATP), encoded by 1324608.3.2834_17.peg.
- ATP + dADP ⇌ ADP + dATP in the cytosol. Nucleoside-Diphosphate Kinase (ATP:dADP) (EC 2.7.4.6), encoded by QZ34_RS16380 or WP_011192804.1.
- ATP + dAMP(2-) ⇌ ADP + dADP in the cytosol. ATP:AMP Phosphotransferase Ec:2.7.4.11, encoded by adk or QZ34_RS13560.
- GMP + 2 H+ + NADPH → IMP + NADP+ + Ammonium in the cytosol. GMP Reductase (EC 1.7.1.7), encoded by 1324608.3.3737.peg.
- L-aspartate + GTP + IMP → N6-(1,2-Dicarboxyethyl)-AMP + GDP + 2 H+ + phosphate in the cytosol. Adenylosuccinate Synthase (EC 6.3.4.4), encoded by 1324608.3.667.peg.
- H2O + IMP + NAD+ → H+ + NADH + Xanthosine 5-phosphate in the cytosol. IMP Dehydrogenase (EC 1.1.1.205), encoded by 1324608.3.2160_19.peg.
- ATP + L-glutamine + H2O + Xanthosine 5-phosphate → AMP + L-glutamate + GMP + 2 H+ + Diphosphate in the cytosol. GMP Synthase (EC 6.3.5.2), encoded by 1324608.3.2158_17.peg.
- Guanosine 3-diphosphate 5-triphosphate + H2O → H+ + phosphate + Guanosine 3,5-bis(diphosphate) in the cytosol. guanosine-5-triphosphate,3-diphosphate diphosphatase (EC 3.6.1.40), encoded by QZ34_RS16055.
- H2O + Guanosine 3,5-bis(diphosphate) → GDP + Diphosphate in the cytosol. guanosine-3,5-bis(diphosphate) 3-diphosphatase (EC 3.1.7.2), encoded by QZ34_RS01460 or QZ34_RS09750.
- ATP + GDP ⇌ ADP + GTP in the cytosol. Nucleoside-Diphosphate Kinase (ATP:GDP) (EC 2.7.4.6), encoded by QZ34_RS16380 or WP_011192804.1.
- ATP + dIDP ⇌ ADP + dITP(4-) in the cytosol. Nucleoside-Diphosphate Kinase (ATP:DIDP) (EC 2.7.4.6), encoded by WP_011192804.1.
- ATP + Nucleoside phosphate ⇌ ADP + Nucleoside diphosphate in the cytosol. ATP:nucleoside-phosphate phosphotransferase, encoded by QZ34_RS09760 or WP_002209000.1 or QZ34_RS06405.
- 3,5-cyclic GMP(1-) + H2O → GMP + H+ in the cytosol. 3, 5-Cyclic-Nucleotide Phosphodiesterase (EC 3.1.4.17, 3.1.4.35), encoded by QZ34_RS08670 or QZ34_RS14010 or WP_038823039.1.
- ADP + Reduced thioredoxin → dADP + H2O + Oxidized thioredoxin in the cytosol. Ribonucleoside-Diphosphate Reductase (ADP) (EC 1.17.4.1), encoded by QZ34_RS02780 or (QZ34_RS17160 and QZ34_RS17170 and QZ34_RS17165) or QZ34_RS02785.
- GDP + Reduced thioredoxin → dGDP + H2O + Oxidized thioredoxin in the cytosol. Ribonucleoside-Diphosphate Reductase (GDP) (EC 1.17.4.1), encoded by QZ34_RS02780 or (QZ34_RS17170 and QZ34_RS17160 and QZ34_RS17165) or QZ34_RS02785.
- Reduced thioredoxin + UDP → dUDP + H2O + Oxidized thioredoxin in the cytosol. Ribonucleoside-Diphosphate Reductase (UDP) (EC 1.17.4.1), encoded by QZ34_RS02780 or (QZ34_RS17165 and QZ34_RS17170 and QZ34_RS17160) or QZ34_RS02785.
- ATP + Reduced thioredoxin → dATP + H2O + Oxidized thioredoxin in the cytosol. ribonucleoside-triphosphate reductase (ATP) (EC 1.17.4.2), encoded by QZ34_RS06355.
- GTP + Reduced thioredoxin → dGTP + H2O + Oxidized thioredoxin in the cytosol. ribonucleoside-triphosphate reductase (GTP) (EC 1.17.4.2), encoded by QZ34_RS06355.
- ATP + H+ + sulfate → 5-adenylyl sulfate(2-) + Diphosphate in the cytosol. Sulfate Adenylyltransferase (EC 2.7.7.4), encoded by 1324608.3.1738_9.peg or 1324608.3.1739_10.peg.
- 5-adenylyl sulfate(2-) + ATP → ADP + H+ + Phosphoadenosine phosphosulfate in the cytosol. Adenylyl-Sulfate Kinase (EC 2.7.1.25), encoded by 1324608.3.1737.peg.
- ATP + Thymidine → ADP + dTMP + H+ in the cytosol. Thymidine Kinase (ATP:Thymidine) (EC 2.7.1.145, 2.7.1.21), encoded by (EL213_RS09765 or QZ34_RS17660) or cysC.
- ATP + UMP ⇌ ADP + UDP in the cytosol. UMP Kinase (EC 2.7.4.14, 2.7.4.22, 2.7.4.4), encoded by (adk or QZ34_RS13560) or (QZ34_RS06405 or QZ34_RS09760 or WP_002209000.1).
- Guanosine + H2O + H+ ⇌ Ammonium + xanthosine in the cytosol. Guanosine Aminohydrolase (EC 3.5.4.15), encoded by QZ34_RS03475.
- Cytidine + ITP(3-) → CMP + H+ + IDP(3-) in the cytosol. ITPcytidine 5-phosphotransferase (EC 2.7.4.14), encoded by QZ34_RS08800 or cmk.
- ATP + IDP(3-) ⇌ ADP + ITP(3-) in the cytosol. Nucleoside-Diphosphate Kinase (ATP:IDP) (EC 2.7.4.6), encoded by QZ34_RS16380 or WP_011192804.1.

Genes: WP_011191622.1, QZ34_RS11615, 1324608.3.2834_17.peg, QZ34_RS13560, adk, QZ34_RS04040, WP_038823254.1, cyaB, QZ34_RS14780, QZ34_RS19305, EL213_RS00765, coaE, QZ34_RS17840, EL213_RS13415, QZ34_RS08680, 1324608.3.1737.peg, 1324608.3.667.peg, QZ34_RS00715, WP_002223601.1, QZ34_RS02080, QZ34_RS11620, QZ34_RS14010, WP_038823039.1, QZ34_RS08670, QZ34_RS01445, argG, QZ34_RS00055, QZ34_RS03565, WP_032466249.1, QZ34_RS08800, cmk, QZ34_RS00550, add, QZ34_RS03560, dcd, QZ34_RS06405, WP_002209000.1, QZ34_RS09760, tmk, QZ34_RS14905, QZ34_RS09530, QZ34_RS17660, EL213_RS09765, cysC, QZ34_RS08175, WP_032466084.1, xapA, 1324608.3.3737.peg, 1324608.3.2158_17.peg, QZ34_RS15440, QZ34_RS16055, 1324608.3.2160_19.peg, QZ34_RS16380, WP_011192804.1, 1324608.3.3431_16.peg, WP_032466109.1, QZ34_RS01460, QZ34_RS09750, QZ34_RS04140, QZ34_RS02780, QZ34_RS17160, QZ34_RS17170, QZ34_RS17165, QZ34_RS02785, QZ34_RS06355, 1324608.3.1738_9.peg, 1324608.3.1739_10.peg, 1324608.3.1925_20.peg, QZ34_RS03475